One subsystem of AAA028A23 (celawson87/reverseEcology), a genome-scale metabolic model of an organism or community that the file does not name: 6 reactions and 3 genes.
The model file names no subsystems; reactions are grouped by the subsystem or pathway that their identifiers have in BiGG, VMH, KEGG or MetaCyc, so a group may be only a fragment of its pathway.

1. ATP: 4-(Cytidine 5'-diphospho)-2-C-methyl-D-erythritol, EC 2.7.1.148
   ATP + 4--cytidine5-diphospho-2-C-methyl-D-erythritol ⇌ ADP + 2-phospho-4--cytidine5-diphospho-2-C-methyl-D-erythritol  (cytosol)
   Genes: AAA028A23_CDS_272

2. 2-Phospho-4-(cytidine 5'-diphospho)-2-C-methyl-D-erythritol, EC 4.6.1.12
   2-phospho-4--cytidine5-diphospho-2-C-methyl-D-erythritol ⇌ CMP + 2-C-methyl-D-erythritol2-4-cyclodiphosphate  (cytosol)
   Genes: AAA028A23_CDS_482

3. isopentenyl-diphosphate:NAD(P)+ oxidoreductase, EC 1.17.1.2
   NADPH + H+ + 1-Hydroxy-2-methyl-2-butenyl 4-diphosphate → H2O + NADP + Isopentenyldiphosphate  (cytosol)
   Genes: AAA028A23_CDS_244

4. dimethyallyl diphosphate:NADP+ oxidoreductase, EC 1.17.1.2
   NADPH + H+ + 1-Hydroxy-2-methyl-2-butenyl 4-diphosphate → H2O + NADP + DMAPP  (cytosol)
   Genes: AAA028A23_CDS_244

5. 1-hydroxy-2-methyl-2-(E)-butenyl 4-diphosphate reductase (ipdp), EC 1.17.1.2
   NADH + H+ + 1-Hydroxy-2-methyl-2-butenyl 4-diphosphate → H2O + NAD + Isopentenyldiphosphate  (cytosol)
   Genes: AAA028A23_CDS_244

6. 1-hydroxy-2-methyl-2-(E)-butenyl 4-diphosphate reductase (dmpp), EC 1.17.1.2
   NADH + H+ + 1-Hydroxy-2-methyl-2-butenyl 4-diphosphate → H2O + NAD + DMAPP  (cytosol)
   Genes: AAA028A23_CDS_244

Genes: AAA028A23_CDS_482, AAA028A23_CDS_272, AAA028A23_CDS_244

Subsystem: Terpenoid backbone biosynthesis